One subsystem of KBase model GCF_000736415.1, a genome-scale metabolic model of Campylobacter iguaniorum: 20 reactions and 11 genes.
The model file names no subsystems; reactions are grouped by the subsystem or pathway that their identifiers have in BiGG, VMH, KEGG or MetaCyc, so a group may be only a fragment of its pathway.

- 4 H+ + UroporphyrinogenI <=> 4 CO2 + CoproporphyrinogenI in the cytosol. Uroporphyrinogen I carboxy-lyase (EC 4.1.1.37), encoded by CIG1485E_RS02060.
- 2 5-Aminolevulinate => 2 H2O + H+ + Porphobilinogen in the cytosol. 5-aminolevulinate hydro-lyase (adding 5-aminolevulinate and cyclizing; porphobilinogen-forming) (EC 4.2.1.24), encoded by CIG1485E_RS07645.
- H2O + 4 Porphobilinogen => 4 NH3 + Hydroxymethylbilane in the cytosol. porphobilinogen:(4-[2-carboxyethyl]-3-[carboxymethyl]pyrrol-2-yl)methyltransferase (hydrolysing) (EC 2.5.1.61, 4.3.1.8), encoded by CIG1485E_RS04755.
- Hydroxymethylbilane <=> H2O + UroporphyrinogenIII in the cytosol. Hydroxymethylbilane hydro-lyase(cyclizing) (EC 4.2.1.75), encoded by CIG1485E_RS06445.
- 4 H+ + UroporphyrinogenIII <=> 4 CO2 + CoproporphyrinogenIII in the cytosol. Uroporphyrinogen-III carboxy-lyase (EC 4.1.1.37), encoded by CIG1485E_RS02060.
- 2 S-Adenosyl-L-methionine + CoproporphyrinogenIII <=> 2 CO2 + 2 L-Methionine + ProtoporphyrinogenIX + 2 5'-Deoxyadenosine in the cytosol. coproporphyrinogen-III:S-adenosyl-L-methionine oxidoreductase(decarboxylating) (EC 1.3.98.3, 1.3.99.22), encoded by CIG1485E_RS07630.
- O2 + 2 H+ + CoproporphyrinogenIII <=> 2 H2O + 2 CO2 + ProtoporphyrinogenIX in the cytosol. Coproporphyrinogen:oxygen oxidoreductase(decarboxylating) (EC 1.3.3.3), encoded by CIG1485E_RS05825.
- 2 S-Adenosyl-L-methionine + UroporphyrinogenIII => 2 S-Adenosyl-homocysteine + H+ + Precorrin 2 in the cytosol. S-Adenosyl-L-methionine:uroporphyrin-III C-methyltransferase (EC 2.1.1.107), no gene assigned.
- NAD + Precorrin 2 => NADH + 2 H+ + Sirohydrochlorin in the cytosol. S-Adenosyl-L-methionine:uroporphyrin-III C-methyltransferase (EC 1.3.1.76), no gene assigned.
- Sirohydrochlorin + Fe2+ => 2 H+ + Siroheme in the cytosol. S-Adenosyl-L-methionine:uroporphyrin-III C-methyltransferase (EC 4.99.1.4), no gene assigned.
- 5-Aminolevulinate <=> L-Glutamate1-semialdehyde in the cytosol. (S)-4-Amino-5-oxopentanoate 4,5-aminomutase (EC 5.4.3.8), encoded by CIG1485E_RS06095.
- NADPH + H+ + L-Glutamyl-tRNA-Glu <=> NADP + L-Glutamate1-semialdehyde + tRNA-Glu in the cytosol. L-glutamate-semialdehyde: NADP+ oxidoreductase(L-glutamyl-tRNA(Glu)-forming) (EC 1.2.1.70), encoded by CIG1485E_RS04770.
- ATP + L-Glutamate + tRNA-Glu => PPi + AMP + H+ + L-Glutamyl-tRNA-Glu in the cytosol. L-Glutamate:tRNA(Glu) ligase (AMP-forming) (EC 6.1.1.17, 6.1.1.24), encoded by CIG1485E_RS04510 and CIG1485E_RS07560.
- Protoporphyrin + Fe2+ <=> Heme + 2 H+ in the cytosol. protoheme ferro-lyase (protoporphyrin-forming) (EC 4.99.1.1), encoded by CIG1485E_RS03780.
- ATP + H+ + Cobinamide => Triphosphate + Adenosyl cobinamide in the cytosol. ATP:cobinamide Cobeta-adenosyltransferase (EC 2.5.1.17), no gene assigned.
- ATP + Adenosyl cobinamide => ADP + H+ + Adenosyl cobinamide phosphate in the cytosol. Adenosyl cobinamide kinase (EC 2.7.1.156), no gene assigned.
- GTP + Adenosyl cobinamide phosphate => PPi + H+ + Adenosylcobinamide-GDP in the cytosol. Adenosyl cobinamide phosphate guanyltransferase (EC 2.7.7.62), no gene assigned.
- alpha-Ribazole + Adenosylcobinamide-GDP => H+ + GMP + Calomide in the cytosol. Adenosylcobalamin 5'-phosphate synthase (EC 2.7.8.26), no gene assigned.
- Nicotinate ribonucleotide + Dimethylbenzimidazole => H+ + Niacin + alpha-Ribazole 5'-phosphate in the cytosol. Nicotinate-nucleotide:dimethylbenzimidazole phospho-D-ribosyltransferase (EC 2.4.2.21), no gene assigned.
- H2O + alpha-Ribazole 5'-phosphate => Phosphate + alpha-Ribazole in the cytosol. alpha-ribazole 5-phosphate phosphatase (EC 3.1.3.73), no gene assigned.

Subsystem: Porphyrin and chlorophyll metabolism